Clostridium difficile 630 (csbl/Jenior_CdifficileGENRE_2021), a genome-scale metabolic model of Clostridioides difficile 630: subsystems with one or two reactions
The model file names no subsystems; reactions are grouped by the subsystem or pathway that their identifiers have in BiGG, VMH, KEGG or MetaCyc, so a group may be only a fragment of its pathway.

- Acetyl-CoA + Oxaloacetate -> Pyruvate + Malonyl-CoA in the cytosol. Malonyl-CoA:pyruvate carboxytransferase (EC 2.1.3.1), encoded by 272563.8.peg.202.
Subsystem: Propanoate metabolism

- H2O + PPi -> 2 Phosphate + H+ in the cytosol. diphosphate phosphohydrolase (EC 3.6.1.1), encoded by 272563.8.peg.353.
Subsystem: (aminomethyl)phosphonate degradation

- Phosphate + Acetyl-CoA <-> CoA + Acetylphosphate in the cytosol. Phosphate acetyltransferase (EC 2.3.1.8), encoded by 272563.120.peg.124.
- ADP + Acetylphosphate -> ATP + Acetate in the cytosol. ATP:acetate phosphotransferase (EC 2.7.2.1, 2.7.2.15), encoded by 272563.8.peg.1233.
Subsystem: Taurine and hypotaurine metabolism

- NAD + CoA + Acetaldehyde <-> NADH + Acetyl-CoA + H+ in the cytosol. acetaldehyde:NAD+ oxidoreductase (CoA-acetylating) (EC 1.2.1.10), encoded by 272563.8.peg.2013 or 272563.8.peg.3111 or 272563.8.peg.354.
- NADH + Acetate + 2 H+ + 4-Hydroxybenzoate -> 2 H2O + NAD + 4-Coumarate in the cytosol. Hydroxybenzoate synthase, no gene assigned.
Subsystem: Phenylalanine metabolism

- ATP + Riboflavin -> ADP + FMN + H+ in the cytosol. ATP:riboflavin 5'-phosphotransferase (EC 2.7.1.26), encoded by 272563.8.peg.1382 and 272563.8.peg.1382.
- ATP + FMN -> PPi + FAD in the cytosol. ATP:FMN adenylyltransferase (EC 2.7.7.2), encoded by 272563.8.peg.1382 and 272563.8.peg.1382.
Subsystem: Riboflavin metabolism

- UTP + Glucose-1-phosphate -> PPi + UDP-glucose in the cytosol. UTP:alpha-D-glucose-1-phosphate uridylyltransferase (EC 2.7.7.9), encoded by 272563.8.peg.2840 or 272563.8.peg.3656.
Subsystem: Pentose and glucuronate interconversions

- H2O + Trehalose 6-phosphate -> D-Glucose + D-glucose-6-phosphate in the cytosol. alpha,alpha-Trehalose-6-phosphate phosphoglucohydrolase (EC 3.2.1.122, 3.2.1.93), encoded by 272563.8.peg.3235.
Subsystem: Starch and sucrose metabolism

- NADH + CO2 + NH3 + 5-10-Methylenetetrahydrofolate -> NAD + Glycine + Tetrahydrofolate in the cytosol. glycine synthase (EC 1.4.4.2, 1.8.1.4, 2.1.2.10), encoded by 272563.8.peg.240 and 272563.8.peg.766.
Subsystem: Glyoxylate and dicarboxylate metabolism

- D-fructose-1-phosphate -> Glycerone-phosphate + D-Glyceraldehyde in the cytosol. D-Fructose 1-phosphate D-glyceraldehyde-3-phosphate-lyase (EC 4.1.2.13), encoded by 272563.8.peg.423.
Subsystem: Fructose and mannose metabolism

- NADH + H+ + Glycerone-phosphate -> NAD + Glycerol-3-phosphate in the cytosol. sn-Glycerol-3-phosphate:NAD+ 2-oxidoreductase (EC 1.1.1.8, 1.1.1.94), encoded by 272563.8.peg.2754 or 272563.8.peg.2754.
- CMP + 2 H+ + Glycerol-3-phosphate -> H2O + CDPglycerol in the cytosol. CDPglycerol phosphoglycerohydrolase (EC 3.6.1.16), no gene assigned.
Subsystem: Glycerophospholipid metabolism

- NADPH + H+ + Dihydrofolate -> NADP + Tetrahydrofolate in the cytosol. 5,6,7,8-Tetrahydrofolate:NADP+ oxidoreductase (EC 1.5.1.3), encoded by 272563.8.peg.2946.
- ATP + Formate + Tetrahydrofolate -> ADP + Phosphate + 10-Formyltetrahydrofolate in the cytosol. Formate:tetrahydrofolate ligase (ADP-forming) (EC 6.3.4.3), encoded by 272563.8.peg.755.
Subsystem: One carbon pool by folate

- L-Glutamine + Chorismate -> L-Glutamate + ADC in the cytosol. chorismate:L-glutamine aminotransferase (EC 2.6.1.85), encoded by 272563.8.peg.1517 or 272563.8.peg.1518.
- ADC -> Pyruvate + H+ + ABEE in the cytosol. 4-amino-4-deoxychorismate pyruvate-lyase (EC 4.1.3.38), encoded by 272563.8.peg.1519.
Subsystem: Folate biosynthesis

- NADH + H+ + D-Glyceraldehyde -> NAD + Glycerol in the cytosol. Glycerol:NAD+ oxidoreductase (EC 1.1.1.-, 1.1.1.1, 1.1.1.21), encoded by 272563.8.peg.3111 or 272563.8.peg.3150 or 272563.8.peg.3249 or 272563.8.peg.354.
Subsystem: Glycerolipid metabolism

- ATP + L-Alanine + UDP-MurNAc -> ADP + Phosphate + H+ + UDP-N-acetylmuramoyl-L-alanine in the cytosol. UDP-N-acetylmuramate:L-alanine ligase (ADP-forming) (EC 6.3.2.8), no gene assigned.
- ATP + D-Glutamate + UDP-N-acetylmuramoyl-L-alanine -> ADP + Phosphate + H+ + UDP-N-acetylmuramoyl-L-alanyl-D-glutamate in the cytosol. UDP-N-acetylmuramoyl-L-alanine:D-glutamate ligase(ADP-forming) (EC 6.3.2.9), encoded by 272563.8.peg.2777.
Subsystem: D-Glutamine and D-glutamate metabolism

- Acetyl-CoA + Formate <-> CoA + Pyruvate in the cytosol. Acetyl-CoA:formate C-acetyltransferase (EC 2.3.1.54), encoded by 272563.8.peg.3435 or 272563.8.peg.1175 or 272563.8.peg.796 or 272563.8.peg.795 or 272563.8.peg.1176 or 272563.8.peg.3436.
Subsystem: Pyruvate metabolism

- D-Proline -> L-Proline in the cytosol. proline racemase (EC 5.1.1.4), encoded by 272563.8.peg.3390.
Subsystem: Arginine and proline metabolism

- Succinate + Iminoaspartate -> L-Aspartate + H+ + Fumarate in the cytosol. L-aspartate:fumarate oxidoreductase (deaminating) (EC 1.4.3.16), encoded by 272563.8.peg.2488.
Subsystem: NAD de novo biosynthesis IV (anaerobic)

- 2-Oxoglutarate + L-Isoleucine -> L-Glutamate + 3MOP in the cytosol. L-isoleucine aminotransferase (EC 2.6.1.42), encoded by 272563.8.peg.1565.
Subsystem: Valine, leucine and isoleucine degradation

- NAD + CoA + 3MOP -> NADH + CO2 + 2-Methylbutyryl-CoA in the cytosol. (S)-3-methyl-2-oxopentanoate:NAD+ 2-oxidoreductase (CoA-methylbutanoylating) (EC 1.2.1.-, 1.2.1.25), no gene assigned.
Subsystem: L-isoleucine degradation I

- NH3 + 4-Coumarate -> L-Tyrosine in the cytosol. L-tyrosine ammonia-lyase (trans-p-hydroxycinnamate-forming) (EC 4.3.1.23, 4.3.1.25), no gene assigned.
Subsystem: Tyrosine metabolism

- UDP-glucose + D-glucose-6-phosphate -> UDP + Trehalose 6-phosphate in the cytosol. UDPglucose:D-glucose-6-phosphate 1-alpha-D-glucosyltransferase (EC 2.4.1.15), no gene assigned.
Subsystem: trehalose biosynthesis I

- Pyruvate + L-Aspartate4-semialdehyde -> 2 H2O + H+ + Dihydrodipicolinate in the cytosol. L-Aspartate-4-semialdehyde hydro-lyase (adding pyruvate and cyclizing) (EC 4.2.1.52), no gene assigned.
Subsystem: L-lysine biosynthesis I

- 2 D-Alanine -> H2O + Ala-Ala in the cytosol. D-Ala-D-Ala dipeptidase (EC 3.4.13.22, 3.4.17.14), encoded by 272563.8.peg.1365 or 272563.8.peg.2607 or 272563.8.peg.2736 or 272563.8.peg.2464.
Subsystem: vancomycin resistance I

- UDP-N-acetyl-D-mannosamine + Undecaprenyl diphospho N-acetyl-glucosamine -> UDP + N-Acetyl-beta-D-mannosaminyl-1,4-N-acetyl-D- glucosaminyldiphosphoundecaprenol in the cytosol. UDP-N-acetyl-D-mannosamine:N-acetyl-beta-D-glucosaminyldiphosphoundecaprenol beta-1,4-N-acetylmannosaminyltransferase (EC 2.4.1.187), no gene assigned.
Subsystem: poly(ribitol phosphate) wall teichoic acid biosynthesis I (B. subtilis)

- H2O + NADP + p-Hydroxybenzaldehyde -> NADPH + 2 H+ + 4-Hydroxybenzoate in the cytosol. 4-Hydroxybenzaldehyde:NADP+ oxidoreductase (EC 1.2.1.7), no gene assigned.
Subsystem: Toluene degradation

- UDP-N-acetylglucosamine + Undecaprenylphosphate -> UMP + Undecaprenyl diphospho N-acetyl-glucosamine in the cytosol. UDP-N-acetyl-D-glucosamine:undecaprenyl-phosphate N-acetyl-D-glucosamine phosphotransferase (EC 2.7.8.33), encoded by 272563.8.peg.818.
Subsystem: enterobacterial common antigen biosynthesis

- ADP [cytosol] + Phosphate [cytosol] + H+ [periplasm] -> H2O [cytosol] + ATP [cytosol]. ATP synthase (four protons for one ATP) (EC 3.6.3.14, 7.1.2.2), encoded by 272563.8.peg.3633 and 272563.8.peg.3632 and 272563.8.peg.3636 and 272563.8.peg.3635 and 272563.8.peg.3634 and (272563.8.peg.3640 or 272563.8.peg.3641).
Subsystem: ATP biosynthesis

- Ornithine <-> 2,4-Diaminopentanoate in the cytosol. Ornithine aminomutase (EC 5.4.3.5), encoded by 272563.8.peg.471.
Subsystem: D-Arginine and D-ornithine metabolism

- CoA + (2R)-2-amino-4-ketopentanoate <-> Acetyl-CoA + L-Alanine in the cytosol. 2-amino-4-oxopentanoate thiolase (EC 2.3.1.263), encoded by 272563.8.peg.468 and 272563.8.peg.469.
Subsystem: L-arginine degradation (Stickland reaction)